2,5-xylenol and 3,5-xylenol degradation in an organism or community that the file does not name
Subsystem of Prokaryote_Universal (emmamglass/reconstructor), a genome-scale metabolic model of an organism or community that the file does not name. It holds 12 reactions.
The model file names no subsystems; reactions are grouped by the subsystem or pathway that their identifiers have in BiGG, VMH, KEGG or MetaCyc, so a group may be only a fragment of its pathway.

reaction | equation | compartment | EC | gene rule | PMID
rxn43072_c | NADH + O2 + H+ + 3,5-dimethylphenol => H2O + NAD + 3-(hydroxymethyl)-5-methylphenol | cytosol | - | - | -
rxn41268_c | NAD + 3-(hydroxymethyl)-5-methylphenol <=> NADH + H+ + 3-hydroxy-5-methylbenzaldehyde | cytosol | - | - | -
rxn45013_c | H2O + NADP + 3-hydroxy-5-methylbenzaldehyde <=> NADPH + 2 H+ + 3-hydroxy-5-methyl-benzoate | cytosol | - | - | -
rxn42426_c | NADH + O2 + H+ + 3-hydroxy-5-methyl-benzoate => H2O + NAD + 3-methylgentisate | cytosol | - | - | -
rxn48138_c | O2 + 3-methylgentisate => H+ + (2E)-2-methyl-4,6-dioxohept-2-enedioate | cytosol | - | - | -
rxn47240_c | H2O + (2E)-2-methyl-4,6-dioxohept-2-enedioate => Pyruvate + H+ + Citraconate | cytosol | - | - | -
rxn44202_c | NADH + O2 + H+ + 2,5-dimethylphenol => H2O + NAD + 5-(hydroxymethyl)-2-methylphenol | cytosol | - | - | -
rxn47804_c | NAD + 5-(hydroxymethyl)-2-methylphenol <=> NADH + H+ + 3-hydroxy-4-methylbenzaldehyde | cytosol | - | - | -
rxn43096_c | H2O + NADP + 3-hydroxy-4-methylbenzaldehyde <=> NADPH + 2 H+ + 3-hydroxy-4-methyl-benzoate | cytosol | - | - | -
rxn41252_c | NADH + O2 + H+ + 3-hydroxy-4-methyl-benzoate => H2O + NAD + 4-methylgentisate | cytosol | 1.14.13.24 | - | -
rxn45505_c | O2 + 4-methylgentisate => H+ + (2E)-3-methyl-4,6-dioxohept-2-enedioate | cytosol | - | - | -
rxn47552_c | H2O + (2E)-3-methyl-4,6-dioxohept-2-enedioate => Pyruvate + H+ + Citraconate | cytosol | - | - | -